Urea cycle in Enterococcus saccharolyticus DSM8903
Subsystem of AGORA2 Enterococcus saccharolyticus DSM8903, a genome-scale metabolic model of Enterococcus saccharolyticus DSM8903, version 2.01. It holds 6 reactions and 5 genes.

1. N-acetyl-g-glutamyl-phosphate reductase, EC 1.2.1.38
   2-acetamido-5-oxopentanoate + NADP+ + phosphate <=> N-acetyl-L-gamma-glutamyl phosphate(3-) + H+ + NADPH  (cytosol)
   Genes: g.1031.peg.901

2. Arginase, EC 3.5.3.1
   L-arginine + H2O => Ornithine + Urea  (cytosol)
   Genes: g.1031.peg.2206

3. ornithine carbamoyltransferase, EC 2.1.3.3
   Carbamoyl phosphate + Ornithine <=> L-citrulline + H+ + phosphate  (cytosol)
   Genes: g.1031.peg.1343

4. Ornithine Decarboxylase, EC 4.1.1.17
   H+ + Ornithine => CO2 + Putrescine  (cytosol)
   Genes: g.1031.peg.940

5. Spermidine Synthase, EC 2.5.1.16
   S-Adenosylmethioninamine + Putrescine => 5-Methylthioadenosine + H+ + Spermidine  (cytosol)
   Genes: g.1031.peg.1936

6. L-Glutamate 5-Semialdehyde Dehydratase (Spontaneous)
   L-Glutamate 5-semialdehyde => 1-Pyrroline-5-carboxylate + H2O + H+  (cytosol)